One subsystem of metaCyc (sthiele/pyasp), a genome-scale metabolic model of an organism or community that the file does not name: 3 reactions.
The model file names no subsystems; reactions are grouped by the subsystem or pathway that their identifiers have in BiGG, VMH, KEGG or MetaCyc, so a group may be only a fragment of its pathway.

reaction | equation | compartment | EC | gene rule | PMID
ATP:D-glycero-beta-D-manno-heptose 7-phosphate 1-phosphotransferase | D-glycero-D-manno-heptose-7-phosphate: C7H13O10P + ATP: C10H13N5O13P3 <=> 2 H+: H + D-glycero-beta-D-manno-heptose 1,7-diphosphate: C7H12O13P2 + ADP: C10H12N5O10P2 | CCO-CYTOSOL | - | - | -
D-glycero-D-manno-heptose 1,7-bisphosphate phosphatase | D-glycero-beta-D-manno-heptose 1,7-diphosphate: C7H12O13P2 + H2O: H2O <=> D-glycero-beta-D-manno-heptose 1-phosphate: C7H13O10P + phosphate: HO4P | CCO-CYTOSOL | - | - | -
D-glycero-D-manno-hepose 1-phosphate adenyltransferase | D-glycero-beta-D-manno-heptose 1-phosphate: C7H13O10P + ATP: C10H13N5O13P3 <=> ADP-D-glycero-beta-D-manno-heptose: C17H25N5O16P2 + diphosphate: HO7P2 | CCO-CYTOSOL | - | - | -

Subsystem: ADP-L-glycero-beta-D-manno-heptose biosynthesis